# Metabolic pathways - Duncaniella dubosii (part 1 of 5)
KEGG pathway ddb01100
Organism: Duncaniella dubosii (Prokaryotes > Bacteria > Bacteroidota > Duncaniella)
Derived from the reference map by orthology, which does not show that the pathway is active here.
Class: Pathway map

Valine/isoleucine biosynthesis, pyruvate => valine / 2-oxobutanoate => isoleucine (module M00019, complete in this genome)
Step 1: Pyruvate <=> (S)-2-Acetolactate. (S)-2-Acetolactate + CO2 <=> 2 Pyruvate (R00226, EC 2.2.1.6). Catalysed by acetolactate synthase I/II/III large subunit: ilvB (E7747_06855); acetolactate synthase I/III small subunit: ilvN (E7747_06850).
Step 2: (S)-2-Acetolactate <=> 3-Hydroxy-3-methyl-2-oxobutanoic acid (R05071, EC 1.1.1.86). Catalysed by ketol-acid reductoisomerase: ilvC (E7747_06840).
Step 3: 3-Hydroxy-3-methyl-2-oxobutanoic acid => (R)-2,3-Dihydroxy-3-methylbutanoate. (R)-2,3-Dihydroxy-3-methylbutanoate + NADP+ <=> 3-Hydroxy-3-methyl-2-oxobutanoic acid + NADPH + H+ (R04440, EC 1.1.1.86). Catalysed by ketol-acid reductoisomerase: ilvC.
* Alternative to steps 2-3: (S)-2-Acetolactate => (R)-2,3-Dihydroxy-3-methylbutanoate. (R)-2,3-Dihydroxy-3-methylbutanoate + NADP+ <=> (S)-2-Acetolactate + NADPH + H+ (R04439, EC 1.1.1.86). Catalysed by ketol-acid reductoisomerase: ilvC.
Step 4: (R)-2,3-Dihydroxy-3-methylbutanoate <=> 3-Methyl-2-oxobutanoic acid. (R)-2,3-Dihydroxy-3-methylbutanoate <=> 3-Methyl-2-oxobutanoic acid + H2O (R04441, EC 4.2.1.9). Catalysed by dihydroxy-acid dehydratase: ilvD (E7747_06860).
Step 5: 3-Methyl-2-oxobutanoic acid <=> L-Valine. L-Valine + 2-Oxoglutarate <=> 3-Methyl-2-oxobutanoic acid + L-Glutamate (R01214, EC 2.6.1.42). Catalysed by branched-chain amino acid aminotransferase: E7747_08640.
Step 6: New starting compound: 2-Oxobutanoate <=> (S)-2-Aceto-2-hydroxybutanoate. Pyruvate + 2-Oxobutanoate <=> (S)-2-Aceto-2-hydroxybutanoate + CO2 (R08648, EC 2.2.1.6). Catalysed by acetolactate synthase I/II/III large subunit: ilvB; acetolactate synthase I/III small subunit: ilvN.
Step 7: (S)-2-Aceto-2-hydroxybutanoate <=> (R)-3-Hydroxy-3-methyl-2-oxopentanoate (R05069, EC 1.1.1.86). Catalysed by ketol-acid reductoisomerase: ilvC.
Step 8: (R)-3-Hydroxy-3-methyl-2-oxopentanoate => (R)-2,3-Dihydroxy-3-methylpentanoate. (R)-2,3-Dihydroxy-3-methylpentanoate + NADP+ <=> (R)-3-Hydroxy-3-methyl-2-oxopentanoate + NADPH + H+ (R05068, EC 1.1.1.86). Catalysed by ketol-acid reductoisomerase: ilvC.
Step 9: (R)-2,3-Dihydroxy-3-methylpentanoate <=> (S)-3-Methyl-2-oxopentanoic acid. (R)-2,3-Dihydroxy-3-methylpentanoate <=> (S)-3-Methyl-2-oxopentanoic acid + H2O (R05070, EC 4.2.1.9). Catalysed by dihydroxy-acid dehydratase: ilvD.
Step 10: (S)-3-Methyl-2-oxopentanoic acid <=> L-Isoleucine. L-Isoleucine + 2-Oxoglutarate <=> (S)-3-Methyl-2-oxopentanoic acid + L-Glutamate (R02199, EC 2.6.1.42). Catalysed by branched-chain amino acid aminotransferase: E7747_08640.

De novo pyrimidine biosynthesis, glutamine (+ PRPP) => UMP (module M00051, complete in this genome)
Step 1: L-Glutamine <=> Carbamoyl phosphate. 2 ATP + L-Glutamine + HCO3- + H2O <=> 2 ADP + Orthophosphate + L-Glutamate + Carbamoyl phosphate (R00575, EC 6.3.5.5). Catalysed by carbamoyl-phosphate synthase large subunit: carB (E7747_02695), E7747_10470; carbamoyl-phosphate synthase small subunit: E7747_02700.
Step 2: Carbamoyl phosphate <=> N-Carbamoyl-L-aspartate. Carbamoyl phosphate + L-Aspartate <=> Orthophosphate + N-Carbamoyl-L-aspartate (R01397, EC 2.1.3.2). Catalysed by aspartate carbamoyltransferase catalytic subunit: pyrB (E7747_01080); aspartate carbamoyltransferase regulatory subunit: E7747_01075.
Step 3: N-Carbamoyl-L-aspartate <=> (S)-Dihydroorotate. (S)-Dihydroorotate + H2O <=> N-Carbamoyl-L-aspartate (R01993, EC 3.5.2.3). Catalysed by dihydroorotase: E7747_06395.
Step 4: (S)-Dihydroorotate <=> Orotate. (S)-Dihydroorotate + NAD+ <=> Orotate + H+ + NADH (R01869, EC 1.3.1.14). Catalysed by dihydroorotate dehydrogenase electron transfer subunit: E7747_00295; dihydroorotate dehydrogenase (NAD+) catalytic subunit: E7747_00300.
Step 5: Orotate + 5-Phospho-alpha-D-ribose 1-diphosphate <=> Orotidine 5'-phosphate. Orotidine 5'-phosphate + Diphosphate <=> Orotate + 5-Phospho-alpha-D-ribose 1-diphosphate (R01870, EC 2.4.2.10). Catalysed by orotate phosphoribosyltransferase: E7747_04175.
Step 6: Orotidine 5'-phosphate <=> UMP. Orotidine 5'-phosphate <=> UMP + CO2 (R00965, EC 4.1.1.23). Catalysed by orotidine-5'-phosphate decarboxylase: pyrF (E7747_10325).

Pyrimidine ribonucleotide biosynthesis, UMP => UDP/UTP,CDP/CTP (module M00052, complete in this genome)
Step 1: UMP <=> UDP. ATP + UMP <=> ADP + UDP (R00158, EC 2.7.4.22). Catalysed by uridylate kinase: E7747_05330.
Step 2: UDP <=> UTP. ATP + UDP <=> ADP + UTP (R00156, EC 2.7.4.6). Catalysed by nucleoside-diphosphate kinase: E7747_06200.
Step 3: UTP <=> CTP. ATP + UTP + Ammonia <=> ADP + Orthophosphate + CTP (R00571, EC 6.3.4.2). Catalysed by CTP synthase: E7747_05470. Alternatively: ATP + UTP + L-Glutamine + H2O <=> ADP + Orthophosphate + CTP + L-Glutamate (R00573, EC 6.3.4.2). Catalysed by CTP synthase: E7747_05470.
Step 4: CTP <=> CDP. ATP + CDP <=> ADP + CTP (R00570, EC 2.7.4.6). Catalysed by nucleoside-diphosphate kinase: E7747_06200.

Coenzyme A biosynthesis, pantothenate => CoA (module M00120, complete in this genome)
Step 1: Pantothenate <=> D-4'-Phosphopantothenate. ATP + Pantothenate <=> ADP + D-4'-Phosphopantothenate (R03018, EC 2.7.1.33). Catalysed by type III pantothenate kinase: E7747_07490.
Step 2: D-4'-Phosphopantothenate <=> (R)-4'-Phosphopantothenoyl-L-cysteine. CTP + D-4'-Phosphopantothenate + L-Cysteine <=> CMP + Diphosphate + (R)-4'-Phosphopantothenoyl-L-cysteine (R04231, EC 6.3.2.5). Catalysed by phosphopantothenoylcysteine decarboxylase / phosphopantothenate---cysteine ligase: coaBC (E7747_00145).
Step 3: (R)-4'-Phosphopantothenoyl-L-cysteine <=> Pantetheine 4'-phosphate. (R)-4'-Phosphopantothenoyl-L-cysteine <=> Pantetheine 4'-phosphate + CO2 (R03269, EC 4.1.1.36). Catalysed by phosphopantothenoylcysteine decarboxylase / phosphopantothenate---cysteine ligase: coaBC.
Step 4: Pantetheine 4'-phosphate <=> Dephospho-CoA. ATP + Pantetheine 4'-phosphate <=> Diphosphate + Dephospho-CoA (R03035, EC 2.7.7.3). Catalysed by pantetheine-phosphate adenylyltransferase: coaD (E7747_07260).
Step 5: Dephospho-CoA <=> CoA. ATP + Dephospho-CoA <=> ADP + CoA (R00130, EC 2.7.1.24). Catalysed by dephospho-CoA kinase: coaE (E7747_00070).

Adenine ribonucleotide biosynthesis, IMP => ADP,ATP (module M00049, complete in this genome)
Step 1: IMP <=> N6-(1,2-Dicarboxyethyl)-AMP. GTP + IMP + L-Aspartate <=> GDP + Orthophosphate + N6-(1,2-Dicarboxyethyl)-AMP (R01135, EC 6.3.4.4). Catalysed by adenylosuccinate synthase: E7747_14115.
Step 2: N6-(1,2-Dicarboxyethyl)-AMP <=> AMP. N6-(1,2-Dicarboxyethyl)-AMP <=> Fumarate + AMP (R01083, EC 4.3.2.2). Catalysed by adenylosuccinate lyase: purB (E7747_01930).
Step 3: AMP <=> ADP. ATP + AMP <=> 2 ADP (R00127, EC 2.7.4.3). Catalysed by adenylate kinase: E7747_05985.
Step 4: ADP <=> ATP. ATP + NDP <=> ADP + Nucleoside triphosphate (R00331, EC 2.7.4.6). Catalysed by nucleoside-diphosphate kinase: E7747_06200.

Isoleucine biosynthesis, pyruvate => 2-oxobutanoate (module M00535, complete in this genome)
Step 1: Pyruvate <=> (R)-2-Methylmalate. Acetyl-CoA + Pyruvate + H2O <=> (R)-2-Methylmalate + CoA (R07399, EC 2.3.3.21). Catalysed by (R)-citramalate synthase: E7747_08130.
Step 2: (R)-2-Methylmalate <=> 2-Methylmaleate. (R)-2-Methylmalate <=> 2-Methylmaleate + H2O (R03896, EC 4.2.1.35). Catalysed by 3-isopropylmalate/(R)-2-methylmalate dehydratase large subunit: leuC (E7747_08140); 3-isopropylmalate/(R)-2-methylmalate dehydratase small subunit: leuD (E7747_08135).
Step 3: 2-Methylmaleate <=> D-erythro-3-Methylmalate. 2-Methylmaleate + H2O <=> D-erythro-3-Methylmalate (R03898, EC 4.2.1.35). Catalysed by 3-isopropylmalate/(R)-2-methylmalate dehydratase large subunit: leuC; 3-isopropylmalate/(R)-2-methylmalate dehydratase small subunit: leuD.
Step 4: D-erythro-3-Methylmalate <=> 2-Oxobutanoate. 2-Oxobutanoate + CO2 + NADH + H+ <=> D-erythro-3-Methylmalate + NAD+ (R00994, EC 1.1.1.85). Catalysed by 3-isopropylmalate dehydrogenase: leuB (E7747_08125).

Leucine biosynthesis, 2-oxoisovalerate => 2-oxoisocaproate (module M00432, complete in this genome)
Step 1: 3-Methyl-2-oxobutanoic acid + Acetyl-CoA <=> alpha-Isopropylmalate. alpha-Isopropylmalate + CoA <=> Acetyl-CoA + 3-Methyl-2-oxobutanoic acid + H2O (R01213, EC 2.3.3.13). Catalysed by 2-isopropylmalate synthase: E7747_08145.
Step 2: alpha-Isopropylmalate => (2R,3S)-3-Isopropylmalate. alpha-Isopropylmalate <=> 2-Isopropylmaleate + H2O (R03968, EC 4.2.1.33). Catalysed by 3-isopropylmalate/(R)-2-methylmalate dehydratase large subunit: leuC; 3-isopropylmalate/(R)-2-methylmalate dehydratase small subunit: leuD. Then: (2R,3S)-3-Isopropylmalate <=> 2-Isopropylmaleate + H2O (R04001, EC 4.2.1.33). Catalysed by 3-isopropylmalate/(R)-2-methylmalate dehydratase large subunit: leuC; 3-isopropylmalate/(R)-2-methylmalate dehydratase small subunit: leuD.
Step 3: (2R,3S)-3-Isopropylmalate <=> 4-Methyl-2-oxopentanoate. (2R,3S)-3-Isopropylmalate + NAD+ <=> (2S)-2-Isopropyl-3-oxosuccinate + NADH + H+ (R04426, EC 1.1.1.85). Catalysed by 3-isopropylmalate dehydrogenase: leuB. Then: 4-Methyl-2-oxopentanoate + CO2 <=> (2S)-2-Isopropyl-3-oxosuccinate (R01652). Non-enzymatic.

dTDP-L-Rha biosynthesis, Glc-1P => dTDP-L-Rha (module M00793, complete in this genome)
Step 1: D-Glucose 1-phosphate <=> dTDP-glucose. dTTP + D-Glucose 1-phosphate <=> Diphosphate + dTDP-glucose (R02328, EC 2.7.7.24). Catalysed by glucose-1-phosphate thymidylyltransferase: rfbA (E7747_01200), E7747_01225.
Step 2: dTDP-glucose <=> dTDP-4-oxo-6-deoxy-D-glucose. dTDP-glucose <=> dTDP-4-oxo-6-deoxy-D-glucose + H2O (R06513, EC 4.2.1.46). Catalysed by dTDP-glucose 4,6-dehydratase: rfbB (E7747_00785), E7747_01215.
Step 3: dTDP-4-oxo-6-deoxy-D-glucose <=> dTDP-4-dehydro-beta-L-rhamnose (R06514, EC 5.1.3.13). Catalysed by dTDP-4-dehydrorhamnose 3,5-epimerase: rfbC (E7747_00770), rfbC (E7747_01205).
Step 4: dTDP-4-dehydro-beta-L-rhamnose <=> dTDP-L-rhamnose. dTDP-L-rhamnose + NADP+ <=> dTDP-4-dehydro-beta-L-rhamnose + NADPH + H+ (R02777, EC 1.1.1.133). Catalysed by dTDP-4-dehydrorhamnose reductase: rfbD (E7747_00780), rfbD (E7747_01210).

Serine biosynthesis, glycerate-3P => serine (module M00020, complete in this genome)
Step 1: 3-Phospho-D-glycerate <=> 3-Phosphonooxypyruvate. 3-Phospho-D-glycerate + NAD+ <=> 3-Phosphonooxypyruvate + NADH + H+ (R01513, EC 1.1.1.95). Catalysed by D-3-phosphoglycerate dehydrogenase / 2-oxoglutarate reductase: E7747_03885.
Step 2: 3-Phosphonooxypyruvate <=> O-Phospho-L-serine. O-Phospho-L-serine + 2-Oxoglutarate <=> 3-Phosphonooxypyruvate + L-Glutamate (R04173, EC 2.6.1.52). Catalysed by phosphoserine aminotransferase: serC (E7747_03890).
Step 3: O-Phospho-L-serine <=> L-Serine. O-Phospho-L-serine + H2O <=> L-Serine + Orthophosphate (R00582, EC 3.1.3.3). Catalysed by phosphoserine phosphatase: serB (E7747_00560).

Proline biosynthesis, glutamate => proline (module M00015, complete in this genome)
Step 1: L-Glutamate <=> L-Glutamyl 5-phosphate. ATP + L-Glutamate <=> ADP + L-Glutamyl 5-phosphate (R00239, EC 2.7.2.11). Catalysed by glutamate 5-kinase: proB (E7747_15900).
Step 2: L-Glutamyl 5-phosphate <=> L-Glutamate 5-semialdehyde. L-Glutamate 5-semialdehyde + Orthophosphate + NADP+ <=> L-Glutamyl 5-phosphate + NADPH + H+ (R03313, EC 1.2.1.41). Catalysed by glutamate-5-semialdehyde dehydrogenase: E7747_15895.
Step 3: L-Glutamate 5-semialdehyde <=> (S)-1-Pyrroline-5-carboxylate. L-Glutamate 5-semialdehyde <=> (S)-1-Pyrroline-5-carboxylate + H2O (R03314). Non-enzymatic.
Step 4: (S)-1-Pyrroline-5-carboxylate <=> L-Proline. L-Proline + NADP+ <=> (S)-1-Pyrroline-5-carboxylate + NADPH + H+ (R01251, EC 1.5.1.2). Catalysed by pyrroline-5-carboxylate reductase: E7747_15905.

Phosphatidylethanolamine (PE) biosynthesis, PA => PS => PE (module M00093, complete in this genome)
Step 1: Phosphatidate <=> CDP-diacylglycerol. CTP + Phosphatidate <=> Diphosphate + CDP-diacylglycerol (R01799, EC 2.7.7.41). Catalysed by phosphatidate cytidylyltransferase: E7747_13260.
Step 2: CDP-diacylglycerol <=> Phosphatidylserine. CDP-diacylglycerol + L-Serine <=> CMP + Phosphatidylserine (R01800, EC 2.7.8.8). Catalysed by CDP-diacylglycerol---serine O-phosphatidyltransferase: pssA (E7747_04640).
Step 3: Phosphatidylserine <=> Phosphatidylethanolamine. Phosphatidylserine <=> Phosphatidylethanolamine + CO2 (R02055, EC 4.1.1.65). Catalysed by phosphatidylserine decarboxylase: E7747_04645, E7747_06960.

GDP-Man biosynthesis, Fru-6P => GDP-Man (module M01000, complete in this genome)
Step 1: D-Fructose 6-phosphate <=> D-Mannose 6-phosphate. D-Mannose 6-phosphate <=> D-Fructose 6-phosphate (R00772, EC 5.3.1.8). Catalysed by mannose-6-phosphate isomerase: E7747_06000.
Step 2: D-Mannose 6-phosphate <=> D-Mannose 1-phosphate (R01818, EC 5.4.2.8). Catalysed by phosphomannomutase: glmM (E7747_15885).
Step 3: D-Mannose 1-phosphate <=> GDP-mannose. GTP + D-Mannose 1-phosphate <=> Diphosphate + GDP-mannose (R00885, EC 2.7.7.13). Catalysed by mannose-1-phosphate guanylyltransferase: E7747_02710.

Cysteine biosynthesis, serine => cysteine (module M00021, complete in this genome)
Step 1: L-Serine <=> O-Acetyl-L-serine. L-Serine + Acetyl-CoA <=> O-Acetyl-L-serine + CoA (R00586, EC 2.3.1.30). Catalysed by serine O-acetyltransferase: E7747_03710, E7747_09860, E7747_12510.
Step 2: O-Acetyl-L-serine + Hydrogen sulfide <=> L-Cysteine. O-Acetyl-L-serine + Hydrogen sulfide <=> L-Cysteine + Acetate (R00897, EC 2.5.1.47). Catalysed by cysteine synthase: cysK (E7747_02375).

CAM (Crassulacean acid metabolism), light (module M00169, complete in this genome)
Step 1: (S)-Malate <=> Pyruvate + CO2. (S)-Malate + NADP+ <=> Pyruvate + CO2 + NADPH + H+ (R00216, EC 1.1.1.40). Catalysed by malate dehydrogenase (oxaloacetate-decarboxylating)(NADP+): E7747_06910.
Step 2: Pyruvate <=> Phosphoenolpyruvate. ATP + Pyruvate + Orthophosphate <=> AMP + Phosphoenolpyruvate + Diphosphate (R00206, EC 2.7.9.1). Catalysed by pyruvate, orthophosphate dikinase: E7747_11975.

Glycogen degradation, glycogen => glucose-6P (module M00855, complete in this genome)
Step 1: Starch <=> D-Glucose 1-phosphate. Starch + Orthophosphate <=> Amylose + D-Glucose 1-phosphate (R02111, EC 2.4.1.1). Catalysed by glycogen phosphorylase: glgP (E7747_02895); 4-alpha-glucanotransferase: E7747_01745; pullulanase: pulA (E7747_10530).
Step 2: D-Glucose 1-phosphate <=> D-Glucose 6-phosphate (R08639, EC 5.4.2.2). Catalysed by phosphoglucomutase: E7747_03655.

GDP-L-Fuc biosynthesis, GDP-Man => GDP-L-Fuc (module M01016, complete in this genome)
Step 1: GDP-mannose <=> GDP-4-dehydro-6-deoxy-D-mannose. GDP-mannose <=> GDP-4-dehydro-6-deoxy-D-mannose + H2O (R00888, EC 4.2.1.47). Catalysed by GDPmannose 4,6-dehydratase: gmd (E7747_01010), gmd (E7747_12530).
Step 2: GDP-4-dehydro-6-deoxy-D-mannose <=> GDP-L-fucose. GDP-L-fucose + NADP+ <=> GDP-4-dehydro-6-deoxy-D-mannose + NADPH + H+ (R05692, EC 1.1.1.271). Catalysed by GDP-L-fucose synthase: E7747_01015, E7747_07135, E7747_12535.

UDP-GlcA/GalA biosynthesis, UDP-Glc => UDP-GlcA => UDP-GalA (module M00999, complete in this genome)
Step 1: UDP-glucose <=> UDP-glucuronate. UDP-glucose + H2O + 2 NAD+ <=> UDP-glucuronate + 2 NADH + 2 H+ (R00286, EC 1.1.1.22). Catalysed by UDPglucose 6-dehydrogenase: E7747_00955, E7747_01235, E7747_12480.
Step 2: UDP-glucuronate <=> UDP-D-galacturonate (R01385, EC 5.1.3.6). Catalysed by UDP-glucuronate 4-epimerase: E7747_01230.

Tetrahydrofolate biosynthesis, GTP => THF (module M00126, partly present)
Step 1: GTP <=> Formamidopyrimidine nucleoside triphosphate. GTP + H2O <=> Formamidopyrimidine nucleoside triphosphate (R00428, EC 3.5.4.16). Catalysed by GTP cyclohydrolase IA: folE (E7747_13170).
Step 2: Formamidopyrimidine nucleoside triphosphate <=> 2,5-Diaminopyrimidine nucleoside triphosphate. Formamidopyrimidine nucleoside triphosphate + H2O <=> 2,5-Diaminopyrimidine nucleoside triphosphate + Formate (R05046, EC 3.5.4.16). Catalysed by GTP cyclohydrolase IA: folE.
Step 3: 2,5-Diaminopyrimidine nucleoside triphosphate <=> 2,5-Diamino-6-(5'-triphosphoryl-3',4'-trihydroxy-2'-oxopentyl)-amino-4-oxopyrimidine (R05048, EC 3.5.4.16). Catalysed by GTP cyclohydrolase IA: folE.
Step 4: 2,5-Diamino-6-(5'-triphosphoryl-3',4'-trihydroxy-2'-oxopentyl)-amino-4-oxopyrimidine <=> 7,8-Dihydroneopterin 3'-triphosphate. 7,8-Dihydroneopterin 3'-triphosphate + H2O <=> 2,5-Diamino-6-(5'-triphosphoryl-3',4'-trihydroxy-2'-oxopentyl)-amino-4-oxopyrimidine (R04639, EC 3.5.4.16). Catalysed by GTP cyclohydrolase IA: folE.
Step 5: 7,8-Dihydroneopterin 3'-triphosphate <=> Dihydroneopterin phosphate. Reaction R04638. No gene is listed for this step.
Step 6: Dihydroneopterin phosphate <=> 7,8-Dihydroneopterin. Reaction R04621. No gene is listed for this step.
* Alternative to steps 5-6: 7,8-Dihydroneopterin 3'-triphosphate <=> 7,8-Dihydroneopterin. 7,8-Dihydroneopterin 3'-triphosphate + 3 H2O <=> 7,8-Dihydroneopterin + 3 Orthophosphate (R04620, EC 3.1.3.1). Catalysed by alkaline phosphatase: E7747_05400.
Step 7: 7,8-Dihydroneopterin <=> 6-(Hydroxymethyl)-7,8-dihydropterin. 7,8-Dihydroneopterin <=> Glycolaldehyde + 6-(Hydroxymethyl)-7,8-dihydropterin (R03504, EC 4.1.2.25). Catalysed by 7,8-dihydroneopterin aldolase/epimerase/oxygenase: folB (E7747_12660).
Step 8: 6-(Hydroxymethyl)-7,8-dihydropterin <=> 6-Hydroxymethyl-7,8-dihydropterin diphosphate. ATP + 6-(Hydroxymethyl)-7,8-dihydropterin <=> AMP + 6-Hydroxymethyl-7,8-dihydropterin diphosphate (R03503, EC 2.7.6.3). Catalysed by 2-amino-4-hydroxy-6-hydroxymethyldihydropteridine diphosphokinase: E7747_06260, E7747_11920.
Step 9: From the product of step 7: 6-(Hydroxymethyl)-7,8-dihydropterin <=> Dihydropteroate. 6-(Hydroxymethyl)-7,8-dihydropterin + 4-Aminobenzoate <=> Dihydropteroate + H2O (R03066, EC 2.5.1.15). Catalysed by dihydropteroate synthase: folP (E7747_13195).
Step 10: From the product of step 8: 6-Hydroxymethyl-7,8-dihydropterin diphosphate <=> Dihydropteroate. 6-Hydroxymethyl-7,8-dihydropterin diphosphate + 4-Aminobenzoate <=> Diphosphate + Dihydropteroate (R03067, EC 2.5.1.15). Catalysed by dihydropteroate synthase: folP.
Step 11: Dihydropteroate <=> Dihydrofolate. Reaction R02237. No gene is listed for this step.
Step 12: Dihydrofolate <=> Tetrahydrofolate. Tetrahydrofolate + NAD+ <=> Dihydrofolate + NADH + H+ (R00936, EC 1.5.1.3). Catalysed by dihydrofolate reductase: E7747_11880. Alternatively: Tetrahydrofolate + NADP+ <=> Dihydrofolate + NADPH + H+ (R00939, EC 1.5.1.3). Catalysed by dihydrofolate reductase: E7747_11880.

De novo purine biosynthesis, PRPP + glutamine => IMP (module M00048, partly present)
Step 1: 5-Phospho-alpha-D-ribose 1-diphosphate + L-Glutamine <=> 5-Phosphoribosylamine. 5-Phosphoribosylamine + Diphosphate + L-Glutamate <=> L-Glutamine + 5-Phospho-alpha-D-ribose 1-diphosphate + H2O (R01072, EC 2.4.2.14). Catalysed by amidophosphoribosyltransferase: E7747_03275, E7747_15110.
Step 2: 5-Phosphoribosylamine <=> 5'-Phosphoribosylglycinamide. Reaction R04144. No gene is listed for this step.
Step 3: 5'-Phosphoribosylglycinamide <=> 5'-Phosphoribosyl-N-formylglycinamide. 10-Formyltetrahydrofolate + 5'-Phosphoribosylglycinamide <=> Tetrahydrofolate + 5'-Phosphoribosyl-N-formylglycinamide (R04325, EC 2.1.2.2). Catalysed by phosphoribosylglycinamide formyltransferase 1: purN (E7747_05680). Alternatively: Formate + ATP + 5'-Phosphoribosylglycinamide <=> ADP + Orthophosphate + 5'-Phosphoribosyl-N-formylglycinamide (R06974, EC 6.3.1.21). Catalysed by phosphoribosylglycinamide formyltransferase 2: purT (E7747_13185).
Step 4: 5'-Phosphoribosyl-N-formylglycinamide <=> 2-(Formamido)-N1-(5'-phosphoribosyl)acetamidine. Reaction R04463. No gene is listed for this step.
Step 5: 2-(Formamido)-N1-(5'-phosphoribosyl)acetamidine <=> Aminoimidazole ribotide. ATP + 2-(Formamido)-N1-(5'-phosphoribosyl)acetamidine <=> ADP + Orthophosphate + Aminoimidazole ribotide (R04208, EC 6.3.3.1). Catalysed by phosphoribosylformylglycinamidine cyclo-ligase: E7747_12955.
Step 6: Aminoimidazole ribotide <=> 5-Carboxyamino-1-(5-phospho-D-ribosyl)imidazole. Reaction R07404. No gene is listed for this step.
Step 7: 5-Carboxyamino-1-(5-phospho-D-ribosyl)imidazole <=> 1-(5-Phospho-D-ribosyl)-5-amino-4-imidazolecarboxylate (R07405, EC 5.4.99.18). Catalysed by 5-(carboxyamino)imidazole ribonucleotide mutase: purE (E7747_10490).
Step 8: 1-(5-Phospho-D-ribosyl)-5-amino-4-imidazolecarboxylate <=> 1-(5'-Phosphoribosyl)-5-amino-4-(N-succinocarboxamide)-imidazole. ATP + 1-(5-Phospho-D-ribosyl)-5-amino-4-imidazolecarboxylate + L-Aspartate <=> ADP + Orthophosphate + 1-(5'-Phosphoribosyl)-5-amino-4-(N-succinocarboxamide)-imidazole (R04591, EC 6.3.2.6). Catalysed by phosphoribosylaminoimidazole-succinocarboxamide synthase: E7747_05150.
Step 9: 1-(5'-Phosphoribosyl)-5-amino-4-(N-succinocarboxamide)-imidazole <=> 1-(5'-Phosphoribosyl)-5-amino-4-imidazolecarboxamide. 1-(5'-Phosphoribosyl)-5-amino-4-(N-succinocarboxamide)-imidazole <=> Fumarate + 1-(5'-Phosphoribosyl)-5-amino-4-imidazolecarboxamide (R04559, EC 4.3.2.2). Catalysed by adenylosuccinate lyase: purB.
Step 10: 1-(5'-Phosphoribosyl)-5-amino-4-imidazolecarboxamide <=> 1-(5'-Phosphoribosyl)-5-formamido-4-imidazolecarboxamide. 10-Formyltetrahydrofolate + 1-(5'-Phosphoribosyl)-5-amino-4-imidazolecarboxamide <=> Tetrahydrofolate + 1-(5'-Phosphoribosyl)-5-formamido-4-imidazolecarboxamide (R04560, EC 2.1.2.3). Catalysed by phosphoribosylaminoimidazolecarboxamide formyltransferase / IMP cyclohydrolase: purH (E7747_13810).
Step 11: 1-(5'-Phosphoribosyl)-5-formamido-4-imidazolecarboxamide <=> IMP. IMP + H2O <=> 1-(5'-Phosphoribosyl)-5-formamido-4-imidazolecarboxamide (R01127, EC 3.5.4.10). Catalysed by phosphoribosylaminoimidazolecarboxamide formyltransferase / IMP cyclohydrolase: purH.

Riboflavin biosynthesis, plants and bacteria, GTP => riboflavin/FMN/FAD (module M00125, partly present)
Step 1: GTP <=> 2,5-Diamino-6-(5-phospho-D-ribosylamino)pyrimidin-4(3H)-one. GTP + 4 H2O <=> Formate + 2,5-Diamino-6-(5-phospho-D-ribosylamino)pyrimidin-4(3H)-one + 2 Orthophosphate (R00425, EC 3.5.4.25). Catalysed by 3,4-dihydroxy 2-butanone 4-phosphate synthase / GTP cyclohydrolase II: E7747_08225.
Step 2: 2,5-Diamino-6-(5-phospho-D-ribosylamino)pyrimidin-4(3H)-one <=> 5-Amino-6-(5'-phosphoribosylamino)uracil. 2,5-Diamino-6-(5-phospho-D-ribosylamino)pyrimidin-4(3H)-one + H2O <=> 5-Amino-6-(5'-phosphoribosylamino)uracil + Ammonia (R03459, EC 3.5.4.26). Catalysed by diaminohydroxyphosphoribosylaminopyrimidine deaminase / 5-amino-6-(5-phosphoribosylamino)uracil reductase: ribD (E7747_10500).
Step 3: 5-Amino-6-(5'-phosphoribosylamino)uracil <=> 5-Amino-6-(5'-phospho-D-ribitylamino)uracil. 5-Amino-6-(5'-phospho-D-ribitylamino)uracil + NADP+ <=> 5-Amino-6-(5'-phosphoribosylamino)uracil + NADPH + H+ (R03458, EC 1.1.1.193). Catalysed by diaminohydroxyphosphoribosylaminopyrimidine deaminase / 5-amino-6-(5-phosphoribosylamino)uracil reductase: ribD.
Step 4: 5-Amino-6-(5'-phospho-D-ribitylamino)uracil <=> 5-Amino-6-(1-D-ribitylamino)uracil. Reaction R07280. No gene is listed for this step.
Step 5: New starting compound: D-Ribulose 5-phosphate <=> L-3,4-Dihydroxybutan-2-one 4-phosphate. D-Ribulose 5-phosphate <=> L-3,4-Dihydroxybutan-2-one 4-phosphate + Formate (R07281, EC 4.1.99.12). Catalysed by 3,4-dihydroxy 2-butanone 4-phosphate synthase / GTP cyclohydrolase II: E7747_08225.
Step 6: 5-Amino-6-(1-D-ribitylamino)uracil + L-3,4-Dihydroxybutan-2-one 4-phosphate <=> 6,7-Dimethyl-8-(D-ribityl)lumazine. 5-Amino-6-(1-D-ribitylamino)uracil + L-3,4-Dihydroxybutan-2-one 4-phosphate <=> 6,7-Dimethyl-8-(D-ribityl)lumazine + 2 H2O + Orthophosphate (R04457, EC 2.5.1.78). Catalysed by 6,7-dimethyl-8-ribityllumazine synthase: E7747_05185.
Step 7: 6,7-Dimethyl-8-(D-ribityl)lumazine <=> Riboflavin. 2 6,7-Dimethyl-8-(D-ribityl)lumazine <=> Riboflavin + 5-Amino-6-(1-D-ribitylamino)uracil (R00066, EC 2.5.1.9). Catalysed by riboflavin synthase: E7747_04510.
Step 8: Riboflavin <=> FMN. ATP + Riboflavin <=> ADP + FMN (R00549, EC 2.7.1.26). Catalysed by riboflavin kinase / FMN adenylyltransferase: ribF (E7747_05460).
Step 9: FMN <=> FAD. ATP + FMN <=> Diphosphate + FAD (R00161, EC 2.7.7.2). Catalysed by riboflavin kinase / FMN adenylyltransferase: ribF.

Histidine biosynthesis, PRPP => histidine (module M00026, partly present)
Step 1: 5-Phospho-alpha-D-ribose 1-diphosphate <=> 1-(5-Phospho-D-ribosyl)-ATP. 1-(5-Phospho-D-ribosyl)-ATP + Diphosphate <=> ATP + 5-Phospho-alpha-D-ribose 1-diphosphate (R01071, EC 2.4.2.17). Catalysed by ATP phosphoribosyltransferase: E7747_11430.
Step 2: 1-(5-Phospho-D-ribosyl)-ATP <=> Phosphoribosyl-AMP. 1-(5-Phospho-D-ribosyl)-ATP + H2O <=> Phosphoribosyl-AMP + Diphosphate (R04035, EC 3.6.1.31). Catalysed by phosphoribosyl-AMP cyclohydrolase / phosphoribosyl-ATP pyrophosphohydrolase: E7747_14380.
Step 3: Phosphoribosyl-AMP <=> 5-(5-Phospho-D-ribosylaminoformimino)-1-(5-phosphoribosyl)-imidazole-4-carboxamide. Phosphoribosyl-AMP + H2O <=> 5-(5-Phospho-D-ribosylaminoformimino)-1-(5-phosphoribosyl)-imidazole-4-carboxamide (R04037, EC 3.5.4.19). Catalysed by phosphoribosyl-AMP cyclohydrolase / phosphoribosyl-ATP pyrophosphohydrolase: E7747_14380.
Step 4: 5-(5-Phospho-D-ribosylaminoformimino)-1-(5-phosphoribosyl)-imidazole-4-carboxamide <=> N-(5'-Phospho-D-1'-ribulosylformimino)-5-amino-1-(5''-phospho-D-ribosyl)-4-imidazolecarboxamide (R04640, EC 5.3.1.16). Catalysed by phosphoribosylformimino-5-aminoimidazole carboxamide ribotide isomerase: hisA (E7747_11455).
Step 5: N-(5'-Phospho-D-1'-ribulosylformimino)-5-amino-1-(5''-phospho-D-ribosyl)-4-imidazolecarboxamide <=> D-erythro-1-(Imidazol-4-yl)glycerol 3-phosphate. N-(5'-Phospho-D-1'-ribulosylformimino)-5-amino-1-(5''-phospho-D-ribosyl)-4-imidazolecarboxamide + L-Glutamine <=> D-erythro-1-(Imidazol-4-yl)glycerol 3-phosphate + 1-(5'-Phosphoribosyl)-5-amino-4-imidazolecarboxamide + L-Glutamate (R04558, EC 4.3.2.10). Catalysed by imidazole glycerol-phosphate synthase subunit HisF: hisF (E7747_14375); imidazole glycerol-phosphate synthase subunit HisH: hisH (E7747_11450).
Step 6: D-erythro-1-(Imidazol-4-yl)glycerol 3-phosphate <=> 3-(Imidazol-4-yl)-2-oxopropyl phosphate. D-erythro-1-(Imidazol-4-yl)glycerol 3-phosphate <=> 3-(Imidazol-4-yl)-2-oxopropyl phosphate + H2O (R03457, EC 4.2.1.19). Catalysed by imidazoleglycerol-phosphate dehydratase / histidinol-phosphatase: hisB (E7747_11445).
Step 7: 3-(Imidazol-4-yl)-2-oxopropyl phosphate <=> L-Histidinol phosphate. L-Histidinol phosphate + 2-Oxoglutarate <=> 3-(Imidazol-4-yl)-2-oxopropyl phosphate + L-Glutamate (R03243, EC 2.6.1.9). Catalysed by histidinol-phosphate aminotransferase: hisC (E7747_11440).
Step 8: L-Histidinol phosphate <=> L-Histidinol. L-Histidinol phosphate + H2O <=> L-Histidinol + Orthophosphate (R03013, EC 3.1.3.15). Catalysed by imidazoleglycerol-phosphate dehydratase / histidinol-phosphatase: hisB; histidinol-phosphatase (PHP family): E7747_13115.
Step 9: L-Histidinol <=> L-Histidinal. Reaction R03012. No gene is listed for this step.
Step 10: L-Histidinal <=> L-Histidine. Reaction R01163. No gene is listed for this step.

Deoxyribonucleotide biosynthesis, ADP/GDP/CDP/UDP => dATP/dGTP/dCTP/dUTP (module M00053, partly present)
Step 1: ADP <=> dADP. dADP + Thioredoxin disulfide + H2O <=> Thioredoxin + ADP (R02017, EC 1.17.4.1). Catalysed by ribonucleoside-diphosphate reductase alpha chain: E7747_10795, E7747_13510.
Step 2: dADP <=> dATP. ATP + dADP <=> ADP + dATP (R01137, EC 2.7.4.6). Catalysed by nucleoside-diphosphate kinase: E7747_06200.
Step 3: New starting compound: GDP <=> dGDP. dGDP + Thioredoxin disulfide + H2O <=> GDP + Thioredoxin (R02019, EC 1.17.4.1). Catalysed by ribonucleoside-diphosphate reductase alpha chain: E7747_10795, E7747_13510.
Step 4: dGDP <=> dGTP. ATP + dGDP <=> ADP + dGTP (R01857, EC 2.7.4.6). Catalysed by nucleoside-diphosphate kinase: E7747_06200.
Step 5: New starting compound: CDP <=> dCDP. dCDP + Thioredoxin disulfide + H2O <=> Thioredoxin + CDP (R02024, EC 1.17.4.1). Catalysed by ribonucleoside-diphosphate reductase alpha chain: E7747_10795, E7747_13510.
Step 6: dCDP <=> dCTP. ATP + dCDP <=> ADP + dCTP (R02326, EC 2.7.4.6). Catalysed by nucleoside-diphosphate kinase: E7747_06200.
Step 7: New starting compound: UDP <=> dUDP. dUDP + Thioredoxin disulfide + H2O <=> Thioredoxin + UDP (R02018, EC 1.17.4.1). Catalysed by ribonucleoside-diphosphate reductase alpha chain: E7747_10795, E7747_13510.
Step 8: dUDP <=> dUTP. ATP + dUDP <=> ADP + dUTP (R02331, EC 2.7.4.6). Catalysed by nucleoside-diphosphate kinase: E7747_06200.

KDO2-lipid A biosynthesis, Raetz pathway, LpxL-LpxM type (module M00060, partly present)
Step 1: UDP-N-acetyl-alpha-D-glucosamine <=> UDP-3-O-(3-hydroxytetradecanoyl)-N-acetylglucosamine. (3R)-3-Hydroxytetradecanoyl-[acyl-carrier protein] + UDP-N-acetyl-alpha-D-glucosamine <=> Acyl-carrier protein + UDP-3-O-(3-hydroxytetradecanoyl)-N-acetylglucosamine (R04567, EC 2.3.1.129). Catalysed by UDP-N-acetylglucosamine acyltransferase: lpxA (E7747_03850).
Step 2: UDP-3-O-(3-hydroxytetradecanoyl)-N-acetylglucosamine <=> UDP-3-O-(3-hydroxytetradecanoyl)-D-glucosamine. UDP-3-O-(3-hydroxytetradecanoyl)-N-acetylglucosamine + H2O <=> UDP-3-O-(3-hydroxytetradecanoyl)-D-glucosamine + Acetate (R04587, EC 3.5.1.108). Catalysed by UDP-3-O-[3-hydroxymyristoyl] N-acetylglucosamine deacetylase / 3-hydroxyacyl-[acyl-carrier-protein] dehydratase: E7747_03855.
Step 3: UDP-3-O-(3-hydroxytetradecanoyl)-D-glucosamine <=> UDP-2,3-bis(3-hydroxytetradecanoyl)glucosamine. Reaction R04550. No gene is listed for this step.
